Organism: Homo sapiens
Category: Metabolic

Description:
A triglyceride (TG, triacylglycerol, TAG, or triacylglyceride) is an ester derived from glycerol and three fatty acids. Triglycerides are the main constituents of body fat in humans and other animals, as well as vegetable fat. They are also present in the blood to enable the bidirectional transference of adipose fat and blood glucose from the liver, and are a major component of human skin oils. (Wikipedia) De novo biosynthesis of triglycerides is also known as the phosphatidic acid pathway, and it is mainly associated with the liver and adipose tissue. All membrane-localized enzymes are coloured dark green in the image. First, dihydroxyacetone phosphate (or glycerone phosphate) from glycolysis is used by the cytosolic enzyme glycerol-3-phosphate dehydrogenase [NAD(+)] to synthesize sn-glycerol 3-phosphate. Second, the mitochondrial outer membrane enzyme glycerol-3-phosphate acyltransferase esterifies an acyl-group to the sn-1 position of sn-glycerol 3-phosphate to form 1-acyl-sn-glycerol 3-phosphate (lysophosphatidic acid or LPA). The next three steps are localized to the endoplasmic reticulum membrane. The enzyme 1-acyl-sn-glycerol-3-phosphate acyltransferase converts LPA into phosphatidic acid (1,2-diacyl-sn-glycerol 3-phosphate) by esterifying an acyl-group to the sn-2 position of the glycerol backbone. Next, magnesium-dependent phosphatidate phosphatase catalyzes the conversion of phosphatidic acid into diacylglycerol. Last, the enzyme diacylglycerol O-acyltransferase synthesizes triacylglycerol from diacylglycerol and a fatty acyl-CoA.

Reactions and transport:
1. NADH + Dihydroxyacetone phosphate + Hydrogen Ion => NAD + Glycerol 3-phosphate; catalysed by Glycerol-3-phosphate dehydrogenase [NAD(+)], cytoplasmic (GPD1)
2. Isoeicosanoyl-CoA + Glycerol 3-phosphate => Coenzyme A + LPA(i-20:0/0:0); catalysed by Glycerol-3-phosphate acyltransferase 1, mitochondrial (GPAM)
3. Anteisopentadecanoyl-CoA + LPA(i-20:0/0:0) => Coenzyme A + PA(i-20:0/a-15:0); catalysed by 1-acyl-sn-glycerol-3-phosphate acyltransferase alpha (AGPAT1)
4. Water + PA(i-20:0/a-15:0) => DG(i-20:0/a-15:0/0:0) + Phosphate; catalysed by Phosphatidate phosphatase LPIN1 (LPIN1)
5. DG(i-20:0/a-15:0/0:0) + Isopentadecanoyl-CoA => Coenzyme A + TG(i-20:0/a-15:0/i-15:0); catalysed by Diacylglycerol O-acyltransferase 1 (DGAT1)

Linked pathways:
Glycolysis via Dihydroxyacetone phosphate

Proteins:
Glycerol-3-phosphate acyltransferase 1, mitochondrial (GPAM, Q9HCL2); Glycerol-3-phosphate dehydrogenase [NAD(+)], cytoplasmic (GPD1, P21695); 1-acyl-sn-glycerol-3-phosphate acyltransferase alpha (AGPAT1, Q99943); Diacylglycerol O-acyltransferase 1 (DGAT1, O75907); Phosphatidate phosphatase LPIN1 (LPIN1, Q14693)

Metabolites:
Anteisopentadecanoyl-CoA; Coenzyme A; DG(i-20:0/a-15:0/0:0); Dihydroxyacetone phosphate; Glycerol 3-phosphate; Hydrogen Ion; Isoeicosanoyl-CoA; Isopentadecanoyl-CoA; LPA(i-20:0/0:0); NAD; NADH; PA(i-20:0/a-15:0); Phosphate; TG(i-20:0/a-15:0/i-15:0); Water

References:
PMID 18238778, PMID 21873652, PMID 16214399, PMID 8944226, PMID 24549054, PMID 7772607, PMID 14702039, PMID 17974005

Pathway: De Novo Triacylglycerol Biosynthesis TG(i-20:0/a-15:0/i-15:0) (SMP0040264, PW041168)